A KEGG organism pathway
Organism: Mesomycoplasma hyorhinis SK76 (Prokaryotes > Bacteria > Mycoplasmatota > Mesomycoplasma)
Projected from a reference pathway through KEGG orthologs, so not all of it need apply to this organism.

## Reactions
* Inosine <=> Hypoxanthine. Inosine + Orthophosphate <=> Hypoxanthine + alpha-D-Ribose 1-phosphate (R01863, EC 2.4.2.1). Catalysed by purine-nucleoside phosphorylase: MOS_653.
* AMP <=> ADP. ATP + AMP <=> 2 ADP (R00127, EC 2.7.4.3). Catalysed by adenylate kinase: MOS_428.
* GMP <=> GDP. ATP + GMP <=> ADP + GDP (R00332, EC 2.7.4.8). Catalysed by guanylate kinase: MOS_474.
* Guanosine <=> Guanine. Guanosine + Orthophosphate <=> Guanine + alpha-D-Ribose 1-phosphate (R02147, EC 2.4.2.1). Catalysed by purine-nucleoside phosphorylase: MOS_653.
* D-Ribose 5-phosphate => 5-Phospho-alpha-D-ribose 1-diphosphate. ATP + D-Ribose 5-phosphate <=> AMP + 5-Phospho-alpha-D-ribose 1-diphosphate (R01049, EC 2.7.6.1). Catalysed by ribose-phosphate pyrophosphokinase: MOS_129.
* 1-(5'-Phosphoribosyl)-5-amino-4-imidazolecarboxamide <=> 5-Amino-4-imidazolecarboxyamide. 1-(5'-Phosphoribosyl)-5-amino-4-imidazolecarboxamide + Diphosphate <=> 5-Amino-4-imidazolecarboxyamide + 5-Phospho-alpha-D-ribose 1-diphosphate (R04378, EC 2.4.2.7). Catalysed by adenine phosphoribosyltransferase: MOS_599.
* Hypoxanthine => IMP. IMP + Diphosphate <=> Hypoxanthine + 5-Phospho-alpha-D-ribose 1-diphosphate (R01132, EC 2.4.2.8). Catalysed by hypoxanthine phosphoribosyltransferase: MOS_119.
* Adenine <=> Deoxyadenosine. Deoxyadenosine + Orthophosphate <=> Adenine + 2-Deoxy-D-ribose 1-phosphate (R02557, EC 2.4.2.1). Catalysed by purine-nucleoside phosphorylase: MOS_653.
* dAMP <=> dADP. ATP + dAMP <=> ADP + dADP (R01547, EC 2.7.4.3). Catalysed by adenylate kinase: MOS_428.
* Deoxyinosine <=> Hypoxanthine. Deoxyinosine + Orthophosphate <=> Hypoxanthine + 2-Deoxy-D-ribose 1-phosphate (R02748, EC 2.4.2.1). Catalysed by purine-nucleoside phosphorylase: MOS_653.
* AMP <=> Adenine. AMP + Diphosphate <=> Adenine + 5-Phospho-alpha-D-ribose 1-diphosphate (R00190, EC 2.4.2.7). Catalysed by adenine phosphoribosyltransferase: MOS_599.
* Adenosine <=> Adenine. Adenosine + Orthophosphate <=> Adenine + alpha-D-Ribose 1-phosphate (R01561, EC 2.4.2.1). Catalysed by purine-nucleoside phosphorylase: MOS_653.
* Xanthine => Xanthosine 5'-phosphate. Xanthosine 5'-phosphate + Diphosphate <=> Xanthine + 5-Phospho-alpha-D-ribose 1-diphosphate (R02142, EC 2.4.2.8). Catalysed by hypoxanthine phosphoribosyltransferase: MOS_119.
* Xanthosine <=> Xanthine. Xanthosine + Orthophosphate <=> Xanthine + alpha-D-Ribose 1-phosphate (R02297, EC 2.4.2.1). Catalysed by purine-nucleoside phosphorylase: MOS_653.
* ADP => dADP. dADP + Thioredoxin disulfide + H2O <=> Thioredoxin + ADP (R02017, EC 1.17.4.1). Catalysed by ribonucleoside-diphosphate reductase alpha chain: MOS_768; ribonucleoside-diphosphate reductase beta chain: MOS_766.
* Guanine => GMP. GMP + Diphosphate <=> Guanine + 5-Phospho-alpha-D-ribose 1-diphosphate (R01229, EC 2.4.2.8). Catalysed by hypoxanthine phosphoribosyltransferase: MOS_119.
* GDP => dGDP. dGDP + Thioredoxin disulfide + H2O <=> GDP + Thioredoxin (R02019, EC 1.17.4.1). Catalysed by ribonucleoside-diphosphate reductase alpha chain: MOS_768; ribonucleoside-diphosphate reductase beta chain: MOS_766.
* dGMP <=> dGDP. ATP + dGMP <=> ADP + dGDP (R02090, EC 2.7.4.8). Catalysed by guanylate kinase: MOS_474.
* dZMP => dZDP. dZMP + ATP <=> dZDP + ADP (R12852, EC 2.7.4.8). Catalysed by guanylate kinase: MOS_474.
* Deoxyguanosine <=> Guanine. Deoxyguanosine + Orthophosphate <=> Guanine + 2-Deoxy-D-ribose 1-phosphate (R01969, EC 2.4.2.1). Catalysed by purine-nucleoside phosphorylase: MOS_653.
* alpha-D-Ribose 1-phosphate <=> D-Ribose 5-phosphate (R01057, EC 5.4.2.7). Catalysed by phosphopentomutase: MOS_346.
* 2',3'-Cyclic AMP => 3'-AMP. 2',3'-Cyclic AMP + H2O <=> 3'-AMP (R03537, EC 3.1.4.16). Catalysed by 2',3'-cyclic-nucleotide 2'-phosphodiesterase: MOS_278.
* 2',3'-Cyclic GMP => Guanosine 3'-phosphate. 2',3'-Cyclic GMP + H2O <=> Guanosine 3'-phosphate (R05135, EC 3.1.4.16). Catalysed by 2',3'-cyclic-nucleotide 2'-phosphodiesterase: MOS_278.

This pathway is Purine metabolism - Mesomycoplasma hyorhinis SK76.
KEGG pathway mhs00230
Class: Metabolism > Nucleotide metabolism

## Modules complete in this genome
* PRPP biosynthesis, ribose-5P => PRPP (M00005)
